Reactions with no subsystem in Desulfolucanica intricata (part 1 of 2)
Subsystem of 1285191.0 (lanl/friendlyNets), a genome-scale metabolic model of Desulfolucanica intricata. It holds 181 reactions and 171 genes.

- fa6 + ATP + CoA → AMP + fa6coa + PPi in the cytosol. FACOAL160(ISO) (EC 6.2.1.3), encoded by WP_066637691.1.
- → DNA replication in the cytosol. DNA replication, encoded by (WP_174520454.1 and WP_066634180.1 and WP_066634149.1 and WP_066637059.1 and WP_066635864.1 and WP_066634185.1 and WP_066634312.1 and WP_066638763.1 and WP_066636457.1 and WP_082788907.1 and WP_066634182.1 and WP_066634230.1 and WP_066634211.1) or WP_066636595.1.
- 0.00719528 Mn2+ + 0.00309563 glycerol teichoic acid (n=45), linked, unsubstituted + 0.0251172 Phosphatidylglycerol dioctadecanoyl + 0.00309563 Stearoyllipoteichoic acid (n=24), linked, glucose substituted + 0.00719528 Heme + 0.0251172 Stearoylcardiolipin (B. subtilis) + 0.00309563 glycerol teichoic acid (n=45), linked, D-ala substituted + 0.00309563 tcam + 0.00719528 Ca2+ + 0.00719528 GSH + 0.00309563 Stearoyllipoteichoic acid (n=24), linked, D-alanine substituted + 0.00719528 Cl- + 0.00309563 glycerol teichoic acid (n=45), linked, glucose substituted + 0.0116907 dGTP + 0.00719528 S-Adenosyl-L-methionine + 0.409331 Glycine + 0.176189 L-Phenylalanine + RNA transcription + Protein biosynthesis + 0.00719528 Siroheme + 0.161028 L-Proline + 0.00719528 Calomide + 0.00719528 Tetrahydrofolate + 0.00719528 FAD + 0.0544956 L-Tryptophan + 0.0151845 TTP + 0.0424026 GTP + 0.11104 L-Tyrosine + 0.186842 L-Threonine + 0.00309563 Stearoyllipoteichoic acid (n=24), linked, unsubstituted + 0.267561 L-Alanine + 0.00719528 Sulfate + 0.0261242 CTP + 0.261005 L-Glutamine + 0.0251172 phosphatidylethanolamine dioctadecanoyl + 41.2914 ATP + 0.00719528 NADP + 0.056954 L-Cysteine + 0.00719528 Fe2+ + 0.00719528 BIOT + 0.193398 L-Arginine + 0.00719528 Putrescine + 0.34746 L-Leucine + 0.00719528 UDP-N-acetylglucosamine + 0.00719528 CoA + 0.00719528 ACP + 0.00719528 Spermidine + 0.00309563 Stearoyllipoteichoic acid (n=24), linked, N-acetyl-D-glucosamine + 0.148326 L-Aspartate + 0.00719528 TPP + 0.00719528 Mg + 0.00309563 Bactoprenyl diphosphate + 0.00719528 NAD + DNA replication + 0.261005 L-Glutamate + 0.00309563 Peptidoglycan polymer (n subunits) + 0.0151845 dATP + 0.00719528 FMN + 0.00719528 K+ + 0.216753 L-Serine + 0.00719528 Zn2+ + 0.00719528 Menaquinone 8 + 0.307716 L-Valine + 0.148326 L-Asparagine + 41.257 H+ + 0.0819482 L-Histidine + 0.113498 L-Methionine + 0.0116907 dCTP + 0.00719528 Riboflavin + 0.270429 L-Isoleucine + 0.0282247 UTP + 0.00719528 5-Methyltetrahydrofolate + 0.00719528 fe3 + 0.323695 L-Lysine + 0.00719528 10-Formyltetrahydrofolate + 0.00719528 Ubiquinone-8 + 0.00719528 Co2+ + 0.00719528 Cu2+ + 0.00719528 Pyridoxal phosphate + 0.00719528 2-Demethylmenaquinone 8 → Biomass + 0.00719528 Cobinamide + 41.2498 Phosphate + 0.00719528 apo-ACP + 0.00719528 Dimethylbenzimidazole + 41.257 ADP + 0.0123825 Peptidoglycan polymer (n-1 subunits) + 45.354 H2O + 0.184897 PPi in the cytosol. biomass, no gene assigned.
- Peptidoglycan polymer (n-1 subunits) + Undecaprenyl-diphospho-N-acetylmuramoyl--N-acetylglucosamine-L-ala-D-glu-meso-2-6-diaminopimeloyl-D-ala-D-ala ⇌ Bactoprenyl diphosphate + Peptidoglycan polymer (n subunits) in the cytosol. Peptidoglycan subunit synthesis, encoded by WP_066639554.1 or WP_082789134.1 or WP_066635839.1.
- Prenol-45n teichoic acid-glucose substituted + Peptidoglycan polymer (n-1 subunits) → H+ + Undecaprenylphosphate + glycerol teichoic acid (n=45), linked, glucose substituted in the cytosol. Teichoic acid (glucose substituted) export (EC 3.6.3.40), no gene assigned.
- Prenol-45n teichoic acid + Peptidoglycan polymer (n-1 subunits) → H+ + Undecaprenylphosphate + glycerol teichoic acid (n=45), linked, unsubstituted in the cytosol. Teichoic acid (unsubstituted) export (EC 3.6.3.40), no gene assigned.
- Prenol-45n teichoic acid-alanine substituted + Peptidoglycan polymer (n-1 subunits) → H+ + Undecaprenylphosphate + glycerol teichoic acid (n=45), linked, D-ala substituted in the cytosol. Teichoic acid (D-alanine substituted) export (EC 3.6.3.40), no gene assigned.
- gly-asp-L + H2O ⇌ Glycine + L-Aspartate in the cytosol. aminopeptidase (EC 3.4.13.18), encoded by WP_066640454.1 or WP_066637611.1.
- Gly-Phe + H2O ⇌ L-Phenylalanine + Glycine in the cytosol. Gly-Phe aminopeptidase (EC 3.4.11.2), encoded by WP_066640454.1 or WP_066637611.1.
- L-alanylglycine + H2O ⇌ L-Alanine + Glycine in the cytosol. aminopeptidase (EC 3.4.13.18), encoded by WP_066640454.1 or WP_066637611.1.
- Gly-Tyr + H2O ⇌ L-Tyrosine + Glycine in the cytosol. Gly-Try aminopeptidase (EC 3.4.11.2), encoded by WP_066640454.1 or WP_066637611.1.
- Gly-Gln + H2O ⇌ Glycine + L-Glutamine in the cytosol. aminopeptidase (EC 3.4.13.18), encoded by WP_066640454.1 or WP_066637611.1.
- Gly-Cys + H2O ⇌ Glycine + L-Cysteine in the cytosol. Gly-Cys aminopeptidase (EC 3.4.11.2), encoded by WP_066640454.1 or WP_066637611.1.
- gly-glu-L + H2O ⇌ L-Glutamate + Glycine in the cytosol. methionyl aminopeptidase, encoded by WP_066640454.1 or WP_066637611.1.
- 10-Formyltetrahydrofolate + ATP + L-Glutamate → 10-Formyl-THF-L-glutamate + ADP + Phosphate + H+ in the cytosol. 10-Formyltetrahydrofolate:L-glutamate ligase (ADP-forming) (EC 6.3.2.12, 6.3.2.17), encoded by WP_066632614.1 and WP_066632614.1.
- ala-L-glu-L + H2O ⇌ L-Glutamate + L-Alanine in the cytosol. methionyl aminopeptidase, encoded by WP_066640454.1 or WP_066637611.1.
- ala-L-Thr-L + H2O ⇌ L-Threonine + L-Alanine in the cytosol. methionyl aminopeptidase, encoded by WP_066640454.1 or WP_066637611.1.
- Ala-Gln + H2O ⇌ L-Alanine + L-Glutamine in the cytosol. aminopeptidase (EC 3.4.13.18), encoded by WP_066640454.1 or WP_066637611.1.
- ala-L-asp-L + H2O ⇌ L-Alanine + L-Aspartate in the cytosol. aminopeptidase (EC 3.4.13.18), encoded by WP_066640454.1 or WP_066637611.1.
- Ala-His + H2O ⇌ L-Alanine + L-Histidine in the cytosol. aminopeptidase (EC 3.4.13.18), encoded by WP_066640454.1 or WP_066637611.1.
- met-L-ala-L + H2O + H+ ⇌ L-Alanine + L-Methionine in the cytosol. methionyl aminopeptidase, encoded by WP_066640454.1 or WP_066637611.1.
- ATP + L-Alanine + UDP-MurNAc → H2O + ADP + Phosphate + UDP-N-acetylmuramoyl-L-alanine in the cytosol. UDP-N-acetylmuramate-alanine ligase, no gene assigned.
- Gly-Met + H2O ⇌ Glycine + L-Methionine in the cytosol. aminopeptidase (EC 3.4.13.18), encoded by WP_066640454.1 or WP_066637611.1.
- Gly-Leu + H2O ⇌ Glycine + L-Leucine in the cytosol. Gly-Leu aminopeptidase (EC 3.4.11.2), encoded by WP_066640454.1 or WP_066637611.1.
- gly-asn-L + H2O ⇌ Glycine + L-Asparagine in the cytosol. methionyl aminopeptidase, encoded by WP_066640454.1 or WP_066637611.1.
- Hydrogenobyrinate + H2O + 2 ATP + 2 L-Glutamine → Hydrogenobyrinate diamide + 2 ADP + PPi + 2 L-Glutamate + H+ in the cytosol. Hydrogenobyrinate  <=> Hydrogenobyrinate a,c diamide, encoded by WP_066635994.1.
- Myristoyl-ACP + 1-tetradecanoyl-sn-glycerol 3-phosphate + H+ → ACP + 1,2-ditetradecanoyl-sn-glycerol 3-phosphate in the cytosol. 1-tetradecanoyl-sn-glycerol 3-phosphate O-acyltransferase (n-C14:0) (EC 2.3.1.51), encoded by WP_066633445.1.
- hexadecenoate + ATP + ACP → Hexadecenoyl-ACP + PPi + AMP + 2 H+ in the cytosol. acyl-[acyl-carrier-protein] synthetase  (n-C16:1) (EC 6.2.1.20), encoded by WP_066639349.1.
- ddca + ATP + ACP → PPi + AMP + H+ + Dodecanoyl-ACP in the cytosol. laurate-[acyl-carrier-protein] ligase (EC 6.2.1.20), encoded by WP_066639349.1.
- Glycerol-3-phosphate + Dodecanoyl-ACP → 1-dodecanoyl-sn-glycerol 3-phosphate + ACP in the cytosol. glycerol-3-phosphate acyltransferase (C12:0) (EC 2.3.1.15), encoded by WP_066639349.1.
- tetradecenoate + ATP + ACP → PPi + AMP + 2 H+ + Tetradecenoyl-ACP in the cytosol. acyl-[acyl-carrier-protein] synthetase  (n-C14:1) (EC 6.2.1.20), encoded by WP_066639349.1.
- Tetradecenoyl-ACP + 2 H+ + Glycerol-3-phosphate → 1-tetradec-7-enoyl-sn-glycerol 3-phosphate + ACP in the cytosol. glycerol-3-phosphate acyltransferase (C14:1) (EC 2.3.1.15), encoded by WP_066639349.1.
- CTP + 1,2-ditetradecanoyl-sn-glycerol 3-phosphate → PPi + H+ + CDP-1,2-ditetradecanoylglycerol in the cytosol. CDP-diacylglycerol synthetase (n-C14:0) (EC 2.7.7.41), encoded by WP_066635266.1.
- CDP-1,2-ditetradecanoylglycerol + L-Serine → phosphatidylserine ditetradecanoyl + CMP + 2 H+ in the cytosol. Phosphatidylserine syntase (n-C14:0) (EC 2.7.8.8), encoded by WP_066636699.1.
- 2 H+ + phosphatidylserine ditetradecanoyl → phosphatidylethanolamine ditetradecanoyl + CO2 in the cytosol. Phosphatidylserine decarboxylase (n-C14:0) (EC 4.1.1.65), encoded by WP_066636702.1.
- Glycerol-3-phosphate + CDP-1,2-ditetradecanoylglycerol ⇌ Phosphatidylglycerophosphate ditetradecanoyl + CMP in the cytosol. Phosphatidylglycerol synthase (n-C14:0) (EC 2.7.8.5), encoded by WP_066635403.1.
- 1,2-diisohexadecanoyl-sn-glycerol 3-phosphate + CTP → PPi + H+ + CDP-1,2-diisohexadecanoylglycerol in the cytosol. isohexadecanoyl-phosphatidate cytidylyltransferase (EC 2.7.7.41), encoded by WP_066635266.1.
- CDP-1,2-diisohexadecanoylglycerol + L-Serine → Diisohexadecanoylphosphatidylserine + CMP + 2 H+ in the cytosol. isohexadecanoyl-CDPdiacylglycerol-serine O-phosphatidyltransferase (EC 2.7.8.8), encoded by WP_066636699.1.
- 2 H+ + Diisohexadecanoylphosphatidylserine → Diisohexadecanoylphosphatidylethanolamine + CO2 in the cytosol. isohexadecanoyl-phosphatidylserine decarboxylase (EC 4.1.1.65), encoded by WP_066636702.1.
- Glycerol-3-phosphate + CDP-1,2-diisohexadecanoylglycerol ⇌ Diisohexadecanoylphosphatidylglycerophosphate + CMP in the cytosol. isohexadecanoyl-CDPdiacylglycerol:sn-glycerol-3-phosphate 3-phosphatidyltransferase (EC 2.7.8.5), encoded by WP_066635403.1.
- 12-methyl-3-hydroxy-tetra-decanoyl-ACP ⇌ 12-methyl-trans-tetra-dec-2-enoyl-ACP + H2O in the cytosol. 12-methyl-3-hydroxy-tetra-decanoyl-ACP hydro-lyase (EC 4.2.1.0), encoded by WP_066633873.1.
- 1,2-ditetradec-7-enoyl-sn-glycerol 3-phosphate + CTP → CDP-1,2-ditetradec-7-enoylglycerol + PPi + H+ in the cytosol. CDP-diacylglycerol synthetase (n-C14:1) (EC 2.7.7.41), encoded by WP_066635266.1.
- Glycerol-3-phosphate + CDP-1,2-ditetradec-7-enoylglycerol ⇌ Phosphatidylglycerophosphate ditetradec-7-enoyl + CMP in the cytosol. Phosphatidylglycerol synthase (n-C14:1) (EC 2.7.8.5), encoded by WP_066635403.1.
- L-Serine + CDP-1,2-ditetradec-7-enoylglycerol → CMP + 2 H+ + phosphatidylserine ditetradec-7-enoyl in the cytosol. Phosphatidylserine syntase (n-C14:1) (EC 2.7.8.8), encoded by WP_066636699.1.
- phosphatidylserine ditetradec-7-enoyl + 2 H+ → phosphatidylethanolamine ditetradec-7-enoyl + CO2 in the cytosol. Phosphatidylserine decarboxylase (n-C14:1) (EC 4.1.1.65), encoded by WP_066636702.1.
- 7-methyl-3-hydroxy-octanoyl-ACP ⇌ 7-methyl-trans-oct-2-enoyl-ACP + H2O in the cytosol. 7-methyl-3-hydroxy-octanoyl-ACP hydro-lyase (EC 4.2.1.0), encoded by WP_066633873.1.
- TTP + NAD → dTDP + NADP + H+ in the cytosol. NAD kinase (dTTP) (EC 2.7.1.23), encoded by WP_066637544.1.
- Palmitoyllipoteichoic acid (n=24), linked, unsubstituted + 24 UDP-N-acetylglucosamine ⇌ Palmitoyllipoteichoic acid (n=24), linked, N-acetyl-D-glucosamine + 24 UDP in the cytosol. palmitoyl-lipoteichoic acid synthesis (n=24), linked, N-acetylglucosamine substituted (EC 2.7.8.-), encoded by WP_114638016.1.
- gly-pro-L + H2O → Glycine + L-Proline in the cytosol. methionyl aminopeptidase, encoded by WP_066640454.1 or WP_066637611.1.
- fa4 + ATP + CoA → fa4coa + PPi + AMP in the cytosol. FACOAL150(anteiso) (EC 6.2.1.3), encoded by WP_066637691.1.
- 1,2-diisotetradecanoyl-sn-glycerol 3-phosphate + CTP → PPi + H+ + CDP-1,2-diisotetradecanoylglycerol in the cytosol. isotetradecanoyl-phosphatidate cytidylyltransferase (EC 2.7.7.41), encoded by WP_066635266.1.
- CDP-1,2-diisotetradecanoylglycerol + L-Serine → Diisotetradecanoylphosphatidylserine + CMP + 2 H+ in the cytosol. isotetradecanoyl-CDPdiacylglycerol-serine O-phosphatidyltransferase (EC 2.7.8.8), encoded by WP_066636699.1.
- 2 H+ + Diisotetradecanoylphosphatidylserine → Diisotetradecanoylphosphatidylethanolamine + CO2 in the cytosol. isotetradecanoyl-phosphatidylserine decarboxylase (EC 4.1.1.65), encoded by WP_066636702.1.
- Glycerol-3-phosphate + CDP-1,2-diisotetradecanoylglycerol ⇌ Diisotetradecanoylphosphatidylglycerophosphate + CMP in the cytosol. isotetradecanoyl-CDPdiacylglycerol:sn-glycerol-3-phosphate 3-phosphatidyltransferase (EC 2.7.8.5), encoded by WP_066635403.1.
- Anteisopentadecanoyllipoteichoic acid (n=24), linked, unsubstituted + 24 UDP-N-acetylglucosamine ⇌ Anteisopentadecanoyllipoteichoic acid (n=24), linked, N-acetyl-D-glucosamine + 24 UDP in the cytosol. anteisopentadecanoyl-lipoteichoic acid synthesis (n=24), linked, N-acetylglucosamine substituted (EC 2.7.8.-), encoded by WP_114638016.1.
- Undecaprenyl-diphospho-N-acetylmuramoyl-(N-acetylglucosamine)-L-alanyl-D-glutamyl-L-lysyl-D-alanyl-D-alanine + ATP + NH3 → Undecaprenyl-diphospho-N-acetylmuramoyl-(N-acetylglucosamine)-L-alanyl-D-glutaminyl-L-lysyl-D-alanyl-D-alanine + ADP + Phosphate + H+ in the cytosol. Undecaprenyl-diphospho-N-acetylmuramoyl-(N-acetylglucosamine)- (EC 6.3.1.2), encoded by WP_066638289.1 or WP_082789050.1.
- H+ + dATP + GMP ⇌ GDP + dADP in the cytosol. guanylate kinase (GMP:dATP), encoded by WP_066638770.1.
- 6-methyl-3-hydroxy-octanoyl-ACP ⇌ 6-methyl-trans-oct-2-enoyl-ACP + H2O in the cytosol. 6-methyl-3-hydroxy-octanoyl-ACP hydro-lyase (EC 4.2.1.0), encoded by WP_066633873.1.
- → RNA transcription in the cytosol. RNA transcription, encoded by (WP_066640585.1 or WP_066640583.1) and WP_066634176.1 and WP_066639353.1 and WP_066636597.1 and WP_066640434.1 and (WP_066640585.1 or WP_066640583.1) and WP_066635285.1.
- two linked disacharide pentapeptide and tetrapeptide murein units (uncrosslinked, middle of chain) + H2O ⇌ D-Alanine + two linked disacharide tetrapeptide murein units (uncrosslinked, middle of chain) in the cytosol. murein D,D-carboxypeptidase (murein5p4p) (periplasm) (EC 3.4.16.4), encoded by WP_066639645.1 or WP_066634694.1 or WP_066637491.1 or WP_066635311.1.
- two disacharide linked murein units, pentapeptide crosslinked tetrapeptide (A2pm->D-ala) (middle of chain) + H2O ⇌ D-Alanine + two disacharide linked murein units, tetrapeptide corsslinked tetrapeptide (A2pm->D-ala) (middle of chain) in the cytosol. murein D,D-carboxypeptidase (murein5px4p) (periplasm) (EC 3.4.16.4), encoded by WP_066639645.1 or WP_066634694.1 or WP_066637491.1 or WP_066635311.1.
- 45 ATP + 45 D-Alanine + Prenol-45n teichoic acid → Prenol-45n teichoic acid-alanine substituted + 45 PPi + 45 AMP + 90 H+ in the cytosol. D-alanine-poly(phosphoribitol) ligase (EC 6.1.1.13), no gene assigned.
- 24 ATP + 24 D-Alanine + Stearoyllipoteichoic acid (n=24), linked, unsubstituted → 24 PPi + 24 AMP + 48 H+ + Stearoyllipoteichoic acid (n=24), linked, D-alanine substituted in the cytosol. stearoyl-lipoteichoic acid synthesis (n=24), unlinked, D-alanine substituted, no gene assigned.
- two disacharide linked murein units, tetrapeptide corsslinked tetrapeptide (A2pm->D-ala) (middle of chain) + H2O ⇌ two linked disacharide tetrapeptide murein units (uncrosslinked, middle of chain) in the cytosol. murein D,D-endopeptidase (murein4px4p) (periplasm), encoded by WP_066639645.1 or WP_066634694.1 or WP_066637491.1 or WP_066635311.1.
- (R)-3-hydroxy-cis-vacc-11-enoyl-[acyl-carrier protein] ⇌ trans-3-cis-11-vacceoyl-[acyl-carrier protein] + H2O in the cytosol. 3-hydroxyacyl-[acyl-carrier-protein] dehydratase (n-C18:1) (EC 4.2.1.61), encoded by WP_066633873.1.
- 1,2-didodecanoyl-sn-glycerol 3-phosphate + CTP → CDP-1,2-didodecanoylglycerol + PPi + H+ in the cytosol. CDP-diacylglycerol synthetase (n-C12:0) (EC 2.7.7.41), encoded by WP_066635266.1.
- L-Serine + CDP-1,2-didodecanoylglycerol → CMP + 2 H+ + phosphatidylserine didodecanoyl in the cytosol. Phosphatidylserine syntase (n-C12:0) (EC 2.7.8.8), encoded by WP_066636699.1.
- phosphatidylserine didodecanoyl + 2 H+ → phosphatidylethanolamine didodecanoyl + CO2 in the cytosol. Phosphatidylserine decarboxylase (n-C12:0) (EC 4.1.1.65), encoded by WP_066636702.1.
- Glycerol-3-phosphate + CDP-1,2-didodecanoylglycerol ⇌ Phosphatidylglycerophosphate didodecanoyl + CMP in the cytosol. Phosphatidylglycerol synthase (n-C12:0) (EC 2.7.8.5), encoded by WP_066635403.1.
- Ala-Leu + H2O → L-Alanine + L-Leucine in the cytosol. aminopeptidase (EC 3.4.13.18), encoded by WP_066640454.1 or WP_066637611.1.
- fa12 + ATP + CoA → fa12coa + PPi + AMP in the cytosol. FACOAL170(anteiso) (EC 6.2.1.3), encoded by WP_066637691.1.
- → Protein biosynthesis in the cytosol. Protein biosynthesis, encoded by WP_066640581.1 or WP_066634332.1 or WP_066640596.1 or (WP_066637797.1 and WP_082788923.1 and WP_066634238.1 and WP_066636564.1 and WP_066634147.1 and WP_066640555.1 and WP_082789144.1 and WP_066640504.1 and WP_066636392.1 and WP_066640458.1 and WP_066640461.1 and WP_066635247.1 and WP_066636489.1 and WP_066640467.1 and WP_066640346.1 and WP_066640354.1 and WP_066640446.1 and WP_066640415.1 and WP_066637795.1 and WP_066640492.1 and WP_066639334.1 and WP_066640349.1 and WP_066640502.1 and WP_066640509.1 and (WP_066637099.1 or WP_066637113.1) and WP_066640419.1 and WP_066640507.1 and WP_066632617.1 and WP_066640320.1 and WP_066634083.1 and WP_066640478.1 and (WP_066637111.1 or WP_066637097.1) and WP_066634177.1 and WP_066634143.1 and WP_066639989.1 and WP_066640512.1 and (WP_066637116.1 or WP_066637101.1) and WP_066640469.1 and WP_066634862.1 and WP_066640457.1 and WP_066639397.1 and WP_066640506.1 and WP_066636411.1 and WP_082789145.1 and WP_066637768.1 and WP_066640497.1 and WP_066638757.1 and WP_066636458.1 and WP_066640481.1 and WP_066639387.1 and WP_066640593.1 and WP_066640463.1 and WP_066636562.1 and WP_066634527.1 and WP_066640465.1 and WP_066634152.1 and WP_066640448.1 and WP_066640575.1 and WP_066640334.1 and WP_066635304.1 and WP_066640459.1 and WP_066640431.1 and WP_066640441.1 and WP_066640550.1 and WP_066634063.1 and WP_066639297.1 and WP_066640578.1 and WP_066640337.1 and WP_066640444.1 and WP_066640499.1 and WP_066634197.1 and WP_066640489.1 and WP_066636390.1 and WP_066640476.1) or WP_066640588.1 or WP_066634299.1.
- 1,2-dihexadec-9-enoyl-sn-glycerol 3-phosphate + CTP → PPi + H+ + CDP-1,2-dihexadec-9-enoylglycerol in the cytosol. CDP-diacylglycerol synthetase (n-C16:1) (EC 2.7.7.41), encoded by WP_066635266.1.
- CDP-1,2-dihexadec-9-enoylglycerol + L-Serine → phosphatidylserine dihexadec-9-enoyl + CMP + 2 H+ in the cytosol. Phosphatidylserine syntase (n-C16:1) (EC 2.7.8.8), encoded by WP_066636699.1.
- 2 H+ + phosphatidylserine dihexadec-9-enoyl → phosphatidylethanolamine dihexadec-9enoyl + CO2 in the cytosol. Phosphatidylserine decarboxylase (n-C16:1) (EC 4.1.1.65), encoded by WP_066636702.1.
- Glycerol-3-phosphate + CDP-1,2-dihexadec-9-enoylglycerol ⇌ Phosphatidylglycerophosphate dihexadec-9-enoyl + CMP in the cytosol. Phosphatidylglycerol synthase (n-C16:1) (EC 2.7.8.5), encoded by WP_066635403.1.
- 1,2-dianteisopentadecanoyl-sn-glycerol 3-phosphate + CTP → PPi + H+ + CDP-1,2-dianteisopentadecanoylglycerol in the cytosol. anteisopentadecanoyl-phosphatidate cytidylyltransferase (EC 2.7.7.41), encoded by WP_066635266.1.
- CDP-1,2-dianteisopentadecanoylglycerol + L-Serine → Dianteisopentadecanoylphosphatidylserine + CMP + 2 H+ in the cytosol. anteisopentadecanoyl-CDPdiacylglycerol-serine O-phosphatidyltransferase (EC 2.7.8.8), encoded by WP_066636699.1.
- 2 H+ + Dianteisopentadecanoylphosphatidylserine → Dianteisopentadecanoylphosphatidylethanolamine + CO2 in the cytosol. anteisopentadecanoyl-phosphatidylserine decarboxylase (EC 4.1.1.65), encoded by WP_066636702.1.
- Glycerol-3-phosphate + CDP-1,2-dianteisopentadecanoylglycerol ⇌ Dianteisopentadecanoylphosphatidylglycerophosphate + CMP in the cytosol. anteisopentadecanoyl-CDPdiacylglycerol:sn-glycerol-3-phosphate 3-phosphatidyltransferase (EC 2.7.8.5), encoded by WP_066635403.1.
- N-Acetyl-D-glucosamine(anhydrous)N-Acetylmuramyl-tripeptide + H2O ⇌ L-alanine-D-glutamate-meso-2,6-diaminoheptanedioate + N-Acetyl-D-glucosamine(anhydrous)N-Acetylmuramic acid in the cytosol. N-Acetyl-D-glucosamine(anhydrous)N-Acetylmuramyl-tripeptide amidase, encoded by WP_066639162.1 or WP_066633028.1 or WP_066633976.1 or WP_066638023.1.